Cardiolipin Biosynthesis CL(i-12:0/15:0/i-16:0/18:0) (SMP0232526)

Organism: Homo sapiens
Category: Metabolite Pathway / Metabolic

Summary:
Cardiolipin (CL) is an important component of the inner mitochondrial membrane where it constitutes about 20% of the total lipid composition. It is essential for the optimal function of numerous enzymes that are involved in mitochondrial energy metabolism (Wikipedia). Cardiolipin biosynthesis occurs mainly in the mitochondria, but there also exists an alternative synthesis route for CDP-diacylglycerol that takes place in the endoplasmic reticulum. This second route may supplement this pathway. All membrane-localized enzymes are coloured dark green in the image. First, dihydroxyacetone phosphate (or glycerone phosphate) from glycolysis is used by the cytosolic enzyme glycerol-3-phosphate dehydrogenase [NAD(+)] to synthesize sn-glycerol 3-phosphate. Second, the mitochondrial outer membrane enzyme glycerol-3-phosphate acyltransferase esterifies an acyl-group to the sn-1 position of sn-glycerol 3-phosphate to form 1-acyl-sn-glycerol 3-phosphate (lysophosphatidic acid or LPA). Third, the enzyme 1-acyl-sn-glycerol-3-phosphate acyltransferase converts LPA into phosphatidic acid (PA or 1,2-diacyl-sn-glycerol 3-phosphate) by esterifying an acyl-group to the sn-2 position of the glycerol backbone. PA is then transferred to the inner mitochondrial membrane to continue cardiolipin synthesis. Fourth, magnesium-dependent phosphatidate cytidylyltransferase catalyzes the conversion of PA into CDP-diacylglycerol. Fifth, CDP-diacylglycerol--glycerol-3-phosphate 3-phosphatidyltransferase synthesizes phosphatidylglycerophosphate (PGP). Sixth, phosphatidylglycerophosphatase and protein-tyrosine phosphatase dephosphorylates PGP to form phosphatidylglycerol (PG). Last, cardiolipin synthase catalyzes the synthesis of cardiolipin by transferring a phosphatidyl group from a second CDP-diacylglycerol to PG. It requires a divalent metal cation cofactor.

Reactions among these elements:
1. Dihydroxyacetone phosphate + NADH => Glycerol 3-phosphate + NAD; enzyme: Glycerol-3-phosphate dehydrogenase [NAD(+)], cytoplasmic (GPD1)
2. Isododecanoyl-CoA + Glycerol 3-phosphate => Coenzyme A + LysoPA(i-12:0/0:0); enzyme: Glycerol-3-phosphate acyltransferase (GPAM)

Proteins:
Glycerol-3-phosphate dehydrogenase [NAD(+)], cytoplasmic (GPD1, P21695); 1-Acyl-sn-glycerol-3-phosphate acyltransferase epsilon (AGPAT5, Q9NUQ2); Phosphatidate cytidylyltransferase 2 (CDS2, O95674); CDP-diacylglycerol--glycerol-3-phosphate 3-phosphatidyltransferase, mitochondrial (PGS1, Q32NB8); Phosphatidylglycerophosphatase and protein-tyrosine phosphatase 1 (PTPMT1, Q8WUK0); Cardiolipin synthase (CRLS1, Q9UJA2); Glycerol-3-phosphate acyltransferase

Genes in the diagram:
GPAM

Metabolites:
Coenzyme A; Cytidine monophosphate; Cytidine triphosphate; Dihydroxyacetone phosphate; Glycerol 3-phosphate; Hydrogen Ion; Isododecanoyl-CoA; LysoPA(i-12:0/0:0); NAD; NADH; Pentadecanoyl-CoA; PG(16:0/16:0); Phosphate; Pyrophosphate; Water

References:
PMID 16678169, PMID 21173190, PMID 22409430, PMID 18238778, PMID 24549054, PMID 7772607, PMID 14702039, PMID 17974005